One subsystem of SRR9205558.asm1 (Gibbons-Lab/2021_microbiome_course_data), a genome-scale metabolic model of an organism or community that the file does not name: 18 reactions and 19 genes.
The model file names no subsystems; reactions are grouped by the subsystem or pathway that their identifiers have in BiGG, VMH, KEGG or MetaCyc, so a group may be only a fragment of its pathway.

- 2-Amino-4-hydroxy-6-(erythro-1,2,3-trihydroxypropyl)dihydropteridine triphosphate + 3 H2O -> Dihydroneopterin + 2 H+ + 3 Phosphate in the cytosol. Alkaline phosphatase  Dihydroneopterin (EC 3.1.3.1), encoded by k141_116_350.
- Folate + NADPH + H+ -> 7,8-Dihydrofolate + NADP+ in the cytosol. Folate reductase (EC 1.5.1.3), encoded by k141_67_106.
- 5-Formiminotetrahydrofolate + 2 H+ -> 5,10-Methenyltetrahydrofolate + Ammonium in the cytosol. Formimidoyltransferase cyclodeaminase reversible (EC 4.3.1.4), encoded by k141_24_15.
- H2O + 5,10-Methenyltetrahydrofolate <-> 10-Formyltetrahydrofolate + H+ in the cytosol. Methenyltetrahydrofolate cyclohydrolase (EC 1.5.1.15, 3.5.4.9), encoded by k141_20_345 or k141_24_13 or k141_73_139.
- 10-Formyltetrahydrofolate + H2O -> Formate + H+ + 5,6,7,8-Tetrahydrofolate in the cytosol. Formyltetrahydrofolate deformylase (EC 3.5.1.10), encoded by k141_55_1.
- ATP + Formate + 5,6,7,8-Tetrahydrofolate -> 10-Formyltetrahydrofolate + ADP + Phosphate in the cytosol. Formate-tetrahydrofolate ligase (EC 6.3.4.3), encoded by k141_20_345 or k141_73_139.
- Glycine + NAD+ + 5,6,7,8-Tetrahydrofolate -> CO2 + 5,10-Methylenetetrahydrofolate + NADH + Ammonium in the cytosol. Glycine Cleavage System (EC 1.4.4.2, 1.8.1.4, 2.1.2.10), encoded by k141_108_80 or (k141_108_202 and k141_108_80 and k141_57_99 and k141_96_272).
- 5,10-Methylenetetrahydrofolate + NADP+ <-> 5,10-Methenyltetrahydrofolate + NADPH in the cytosol. Methylenetetrahydrofolate dehydrogenase (NADP) (EC 1.5.1.5), encoded by k141_20_345 or k141_73_139.
- H2O + 5,10-Methenyltetrahydrofolate -> 10-Formyltetrahydrofolate + H+ in the cytosol. Methenyltetrahydrofolate cyclohydrolase (EC 1.5.1.15, 3.5.4.9), encoded by k141_73_139.
- H2O + 5,10-Methenyltetrahydrofolate -> 5-Formyltetrahydrofolate + H+ in the cytosol. Tetrahydrofolate aminomethyltransferase (EC 2.1.2.10), encoded by k141_20_346.
- 5-Formyltetrahydrofolate + H+ -> H2O + 5,10-Methenyltetrahydrofolate in the cytosol. Aminomethyltransferase (EC 2.1.2.10), encoded by k141_57_99.
- 5-Formyltetrahydrofolate + ATP -> ADP + 5,10-Methenyltetrahydrofolate + Phosphate in the cytosol. 5 formethyltetrahydrofolate cyclo ligase (EC 6.3.3.2), encoded by k141_39_96.
- 5-Formyltetrahydrofolate + L-Glutamate -> N-Formyl-L-glutamate + 5,6,7,8-Tetrahydrofolate in the cytosol. 5-Formyltetrahydrofolate (EC 2.1.2.5), encoded by k141_24_15.
- 5,10-Methylenetetrahydrofolate + NAD+ -> 5,10-Methenyltetrahydrofolate + NADH in the cytosol. Methylenetetrahydrofolate dehydrogenase  NAD (EC 1.5.1.15), encoded by k141_43_5 or k141_73_139.
- 2 H+ + 5,10-Methylenetetrahydrofolate + NADH -> 5-Methyltetrahydrofolate + NAD+ in the cytosol. 5,10-methylenetetrahydrofolate reductase (NADH) (EC 1.5.1.20), encoded by k141_95_29.
- 2 H+ + 5,10-Methylenetetrahydrofolate + NADPH -> 5-Methyltetrahydrofolate + NADP+ in the cytosol. 5 10 methylenetetrahydrofolatereductase  NADPH (EC 1.5.1.20), encoded by k141_36_5 or k141_95_29.
- 2 Amino 4 hydroxy 6 hydroxymethyl 7 8 dihydropteridine + ATP -> 2 Amino 4 hydroxy 6 hydroxymethyl 7 8 dihydropteridine diphosphate + AMP + H+ in the cytosol. 2-amino-4-hydroxy-6-hydroxymethyldihydropteridine diphosphokinase, encoded by k141_108_227 or k141_115_233 or k141_116_294.
- 2 Amino 4 hydroxy 6 hydroxymethyl 7 8 dihydropteridine diphosphate + 4-Aminobenzoate -> Dihydropteroate + Diphosphate in the cytosol. Dihydropteroate synthase (EC 2.5.1.15), encoded by k141_116_294.

Genes: k141_116_350, k141_116_294, k141_67_106, k141_57_99, k141_24_15, k141_39_96, k141_55_1, k141_20_345, k141_73_139, k141_108_80, k141_108_202, k141_96_272, k141_108_227, k141_115_233, k141_24_13, k141_43_5, k141_95_29, k141_36_5, k141_20_346

Subsystem: Folate Metabolism